P.putidaF1_draft.xml (federatedcloud/DouglasMetabolicModels): Glutamate Metabolism
Organism: an organism or community that the file does not name
16 reactions and 19 genes.

- ATP + CO2 + Ammonium ⇌ ADP + Carbamoyl phosphate + 2 H in the cytosol. Carbamate kinase (EC 2.7.2.2), encoded by Pput_1036.
- D Glutamate ⇌ L Glutamate in the cytosol. glutamate racemase (EC 5.1.1.3), encoded by Pput_0764.
- 4 Aminobutanoate + 2 Oxoglutarate ⇌ L Glutamate + Succinic semialdehyde in the cytosol. 4 aminobutyrate transaminase (EC 2.6.1.19), encoded by Pput_0229 or Pput_1756.
- 2 Oxoglutarate + L Aspartate ⇌ L Glutamate + Oxaloacetate in the cytosol. aspartate transaminase (EC 2.6.1.1), encoded by Pput_2042.
- ATP + L Glutamate + Ammonium → ADP + L Glutamine + H + Phosphate in the cytosol. glutamine synthetase (EC 6.3.1.2), encoded by Pput_4920.
- D Fructose 6 phosphate + L Glutamine → D Glucosamine 6 phosphate + L Glutamate in the cytosol. glutamine fructose 6 phosphate transaminase (EC 2.6.1.16), encoded by Pput_5291.
- ATP + L Cysteine + L Glutamate → ADP + gamma L Glutamyl L cysteine + H + Phosphate in the cytosol. gamma glutamylcysteine synthetase (EC 6.3.2.2), encoded by Pput_0258.
- ATP + gamma L Glutamyl L cysteine + Glycine → ADP + Reduced glutathione + H + Phosphate in the cytosol. glutathione synthetase (EC 6.3.2.3), encoded by Pput_4867.
- L Glutamate + H → 4 Aminobutanoate + CO2 in the cytosol. Glutamate Decarboxylase (EC 4.1.1.15), encoded by Pput_0606.
- L Glutamate + H2O + NADP+ ⇌ 2 Oxoglutarate + H + Nicotinamide adenine dinucleotide phosphate reduced + Ammonium in the cytosol. glutamate dehydrogenase NADP (EC 1.4.1.4), encoded by Pput_0706.
- ATP + L Glutamate + tRNA Glu R → AMP + L Glutamyl tRNA Glu + Diphosphate in the cytosol. Glutamyl tRNA synthetase (EC 6.1.1.17), encoded by Pput_3783.
- ATP + L Glutamine + L Glutamyl tRNA Gln + H2O → ADP + L Glutaminyl tRNA Gln + L Glutamate + H + Phosphate in the cytosol. glutamyl tRNA Gln amidotransferase (EC 6.3.5.7), encoded by Pput_0970 and Pput_0971 and Pput_0972.
- ATP + L Glutamine + tRNA Gln R → AMP + L Glutaminyl tRNA Gln + Diphosphate in the cytosol. Glutaminyl tRNA synthetase (EC 6.1.1.18), encoded by Pput_2787.
- L Glutamine + H2O → L Glutamate + Ammonium in the cytosol. glutaminase (EC 3.5.1.2), encoded by Pput_3237.
- H2O + NADP+ + Succinic semialdehyde ⇌ 2 H + Nicotinamide adenine dinucleotide phosphate reduced + Succinate in the cytosol. succinate semialdehyde dehydrogenase NADP reversible (EC 1.2.1.16), encoded by Pput_0228.
- Oxidized glutathione + H + Nicotinamide adenine dinucleotide phosphate reduced → 2 Reduced glutathione + NADP+ in the cytosol. glutathione oxidoreductase (EC 1.8.1.7), encoded by Pput_1950.